Starch and sucrose metabolism in an organism or community that the file does not name
Subsystem of lista-GEM (LabFisUFV/lista-GEM), a genome-scale metabolic model of an organism or community that the file does not name. It holds 19 reactions and 38 genes.
The model file names no subsystems; reactions are grouped by the subsystem or pathway that their identifiers have in BiGG, VMH, KEGG or MetaCyc, so a group may be only a fragment of its pathway.

1. alpha,alpha-trehalase, EC 3.2.1.28
   H2O + trehalose -> 2 D-glucose  (vacuole)
   Genes: ODQ71629.1
   Note: Included by getModelFromHomology

2. alpha-glucosidase, EC 3.2.1.10, 3.2.1.20
   H2O + maltose -> 2 D-glucose  (cytoplasm)
   Genes: ODQ68842.1 or ODQ69164.1 or ODQ69382.1 or ODQ69915.1 or ODQ69958.1 or ODQ71069.1 or ODQ71836.1 or ODQ72872.1 or ODQ72902.1 or ODQ73295.1 or ODQ75363.1
   Note: Included by getModelFromHomology

3. hexokinase (D-glucose:ATP), EC 2.7.1.1, 2.7.1.2
   ATP + D-glucose -> ADP + D-glucose 6-phosphate + H+  (cytoplasm)
   Genes: ODQ72957.1 or ODQ76220.1
   Note: Included by getModelFromHomology

4. alpha,alpha-trehalose-phosphate synthase (UDP-forming), EC 2.4.1.15, 3.1.3.12
   D-glucose 6-phosphate + UDP-D-glucose -> alpha,alpha-trehalose 6-phosphate + H+ + UDP  (cytoplasm)
   Genes: ODQ72634.1 or ODQ73643.1 or ODQ74496.1
   Note: Included by getModelFromHomology

5. trehalose-phosphatase, EC 2.4.1.15, 3.1.3.12
   alpha,alpha-trehalose 6-phosphate + H2O -> phosphate + trehalose  (cytoplasm)
   Genes: ODQ73643.1 or ODQ74496.1
   Note: Included by getModelFromHomology

6. alpha,alpha-trehalase, EC 3.2.1.28
   H2O + trehalose -> 2 D-glucose  (cytoplasm)
   Genes: ODQ71629.1
   Note: Included by getModelFromHomology

7. glucose-6-phosphate isomerase, EC 5.3.1.9
   D-glucose 6-phosphate <-> D-fructose 6-phosphate  (cytoplasm)
   Genes: ODQ75626.1
   Note: Included by getModelFromHomology

8. phosphoglucomutase, EC 5.4.2.2
   D-glucose 6-phosphate <-> D-glucose 1-phosphate  (cytoplasm)
   Genes: ODQ72706.1
   Note: Included by getModelFromHomology

9. UTP-glucose-1-phosphate uridylyltransferase, EC 2.7.7.9
   D-glucose 1-phosphate + H+ + UTP <-> diphosphate + UDP-D-glucose  (cytoplasm)
   Genes: ODQ75666.1
   Note: Included by getModelFromHomology

10. 1,3-beta-glucan synthase, EC 2.4.1.34
   UDP-D-glucose [cytoplasm] -> (1->3)-beta-D-glucan [cell envelope] + H+ [cytoplasm] + UDP [cytoplasm]
   Genes: ODQ71533.1
   Note: Included by getModelFromHomology

11. glycogen (starch) synthase, EC 2.4.1.11, 2.4.1.186
   H2O + UDP-D-glucose -> glycogen + H+ + UDP  (cytoplasm)
   Genes: ODQ70914.1 and ODQ75175.1
   Note: Included by getModelFromHomology

12. glucan 1,4-alpha-glucosidase, EC 2.4.1.25, 3.2.1.33
   glycogen + H2O -> D-glucose  (cytoplasm)
   Genes: ODQ71169.1
   Note: Included by getModelFromHomology

13. glycogen phosphorylase, EC 2.4.1.1
   glycogen + phosphate -> D-glucose 1-phosphate  (cytoplasm)
   Genes: ODQ76379.1
   Note: Included by getModelFromHomology

14. exo-1,3-beta-glucan glucohydrase, EC 3.2.1.58, 3.2.1.6
   (1->3)-beta-D-glucan + H2O -> D-glucose  (extracellular)
   Genes: ODQ70559.1
   Note: Included by getModelFromHomology

15. hexokinase (D-fructose:ATP), EC 2.7.1.1
   ATP + D-fructose -> ADP + D-fructose 6-phosphate + H+  (cytoplasm)
   Genes: ODQ72957.1 or ODQ76220.1
   Note: Included by getModelFromHomology

16. hexokinase (D-mannose:ATP), EC 2.7.1.1
   ATP + D-mannose -> ADP + D-mannose 6-phosphate + H+  (cytoplasm)
   Genes: ODQ72957.1 or ODQ76220.1
   Note: Included by getModelFromHomology

17. phosphopentomutase, EC 5.4.2.2, 5.4.2.7
   alpha-D-ribose 1-phosphate(2-) <-> ribose-5-phosphate  (cytoplasm)
   Genes: ODQ72706.1 or ODQ73134.1
   Note: Included by getModelFromHomology

18. sucrose hydrolyzing enxyme, EC 3.2.1.26
   H2O + sucrose -> D-fructose + D-glucose  (extracellular)
   Genes: ODQ69462.1 or ODQ71018.1 or ODQ71402.1 or ODQ71430.1 or ODQ76778.1
   Note: Included by getModelFromHomology

19. cellobiose glucohydrolase, EC 3.2.1.21
   cellobiose + H2O -> 2 D-glucose  (cytoplasm)
   Genes: ODQ68881.1 or ODQ69195.1 or ODQ71049.1 or ODQ73391.1 or ODQ75284.1 or ODQ76196.1
   Note: Included by getModelFromHomology